SRR9220682.asm1 (Gibbons-Lab/2021_microbiome_course_data): Cofactor and Prosthetic Group Biosynthesis
Organism: an organism or community that the file does not name
115 reactions and 106 genes.
The model file names no subsystems; reactions are grouped by the subsystem or pathway that their identifiers have in BiGG, VMH, KEGG or MetaCyc, so a group may be only a fragment of its pathway.

reaction | equation | compartment | EC | gene rule | PMID
ADCS: 4-amino-4-deoxychorismate synthase | Chorismate + L-Glutamine => 4-amino-4-deoxychorismate + L-Glutamate | cytosol | 2.6.1.85 | k141_112_148 or k141_112_149 or k141_47_154 or (k141_112_148 and k141_112_149) or (k141_47_154 and k141_47_155) | -
ADCL: 4-aminobenzoate synthase | 4-amino-4-deoxychorismate => 4-Aminobenzoate + H+ + Pyruvate | cytosol | 4.1.3.38 | k141_112_149 or (k141_112_148 and k141_112_149) | -
DHPS2: Dihydropteroate synthase | 4-Aminobenzoate + 6-hydroxymethyl-dihydropterin pyrophosphate => Dihydropteroate + Diphosphate | cytosol | 2.5.1.15 | k141_5_53 | -
DHFS: Dihydrofolate synthase | ATP + Dihydropteroate + L-Glutamate => ADP + 7,8-Dihydrofolate + H+ + Phosphate | cytosol | 6.3.2.12, 6.3.2.17 | k141_112_95 or k141_68_36 | -
DHFR: Dihydrofolate reductase | 7,8-Dihydrofolate + H+ + Nicotinamide adenine dinucleotide phosphate - reduced <=> Nicotinamide adenine dinucleotide phosphate + 5,6,7,8-Tetrahydrofolate | cytosol | 1.5.1.3 | k141_113_159 or k141_23_21 or k141_5_53 | -
DXPS: 1-deoxy-D-xylulose 5-phosphate synthase | Glyceraldehyde 3-phosphate + H+ + Pyruvate => CO2 + 1-deoxy-D-xylulose 5-phosphate | cytosol | 2.2.1.7 | k141_105_41 | -
DXPRIi: 1-deoxy-D-xylulose reductoisomerase | 1-deoxy-D-xylulose 5-phosphate + H+ + Nicotinamide adenine dinucleotide phosphate - reduced => 2-C-methyl-D-erythritol 4-phosphate + Nicotinamide adenine dinucleotide phosphate | cytosol | 1.1.1.267 | k141_46_35 | -
MEPCT: 2-C-methyl-D-erythritol 4-phosphate cytidylyltransferase | 2-C-methyl-D-erythritol 4-phosphate + CTP + H+ => 4-(cytidine 5'-diphospho)-2-C-methyl-D-erythritol + Diphosphate | cytosol | 2.7.7.60 | k141_112_165 or k141_6_2 | -
CDPMEK: 4-(cytidine 5'-diphospho)-2-C-methyl-D-erythritol kinase | 4-(cytidine 5'-diphospho)-2-C-methyl-D-erythritol + ATP => 2-phospho-4-(cytidine 5'-diphospho)-2-C-methyl-D-erythritol + ADP + H+ | cytosol | 2.7.1.148 | k141_45_44 | -
MECDPS: 2-C-methyl-D-erythritol 2,4-cyclodiphosphate synthase | 2-phospho-4-(cytidine 5'-diphospho)-2-C-methyl-D-erythritol => 2-C-methyl-D-erythritol 2,4-cyclodiphosphate + CMP | cytosol | 4.6.1.12 | k141_112_165 | -
MECDPDH2: 2C-methyl-D-erythritol 2,4 cyclodiphosphate dehydratase | 2-C-methyl-D-erythritol 2,4-cyclodiphosphate + Nicotinamide adenine dinucleotide - reduced => 1-hydroxy-2-methyl-2-(E)-butenyl 4-diphosphate + H2O + Nicotinamide adenine dinucleotide | cytosol | - | k141_23_26 | -
DMPPS: 1-hydroxy-2-methyl-2-(E)-butenyl 4-diphosphate reductase (dmpp) | 1-hydroxy-2-methyl-2-(E)-butenyl 4-diphosphate + H+ + Nicotinamide adenine dinucleotide - reduced => Dimethylallyl diphosphate + H2O + Nicotinamide adenine dinucleotide | cytosol | 1.17.1.2 | k141_42_10 or k141_42_11 | -
DMATT: Dimethylallyltranstransferase | Dimethylallyl diphosphate + Isopentenyl diphosphate => Geranyl diphosphate + Diphosphate | cytosol | 2.5.1.1 | k141_105_40 | -
GRTT: Geranyltranstransferase | Geranyl diphosphate + Isopentenyl diphosphate => Farnesyl diphosphate + Diphosphate | cytosol | 2.5.1.10 | k141_105_40 or k141_46_37 | -
OCTDPS: Octaprenyl pyrophosphate synthase | Farnesyl diphosphate + 5 Isopentenyl diphosphate => All-trans-Octaprenyl diphosphate + 5 Diphosphate | cytosol | 2.5.1.90 | k141_105_40 | -
DHNAOT4: 1,4-dihydroxy-2-naphthoate octaprenyltransferase | 1,4-Dihydroxy-2-naphthoate + H+ + All-trans-Octaprenyl diphosphate => 2-Demethylmenaquinol 8 + CO2 + Diphosphate | cytosol | 2.5.1.74 | k141_105_53 | -
UDCPDPS: Undecaprenyl diphosphate synthase | Farnesyl diphosphate + 8 Isopentenyl diphosphate + H+ => 8 Diphosphate + Undecaprenyl diphosphate | cytosol | 2.5.1.31 | k141_46_37 | -
IPDDI: Isopentenyl-diphosphate D-isomerase | Isopentenyl diphosphate <=> Dimethylallyl diphosphate | cytosol | 5.3.3.2 | k141_46_59 | -
IPDPS: 1-hydroxy-2-methyl-2-(E)-butenyl 4-diphosphate reductase (ipdp) | 1-hydroxy-2-methyl-2-(E)-butenyl 4-diphosphate + H+ + Nicotinamide adenine dinucleotide - reduced => H2O + Isopentenyl diphosphate + Nicotinamide adenine dinucleotide | cytosol | 1.17.1.2 | k141_42_10 or k141_42_11 | -
THZPSN: Thiazole phosphate synthesis | ATP + L-Cysteine + 1-deoxy-D-xylulose 5-phosphate + L-Tyrosine => 4-Hydroxy-benzyl alcohol + 4-Methyl-5-(2-phosphoethyl)-thiazole + L-Alanine + AMP + CO2 + H2O + H+ + Diphosphate | cytosol | - | k141_16_14 or k141_68_139 or k141_68_210 or (k141_16_14 and k141_68_139) or (k141_16_14 and k141_16_3 and k141_16_4) or (k141_16_14 and k141_16_3 and k141_68_139) or (k141_16_2 and k141_16_3 and k141_68_139) or (k141_16_2 and k141_16_3 and k141_68_209) | -
TMPPP: Thiamine-phosphate diphosphorylase | 2-Methyl-4-amino-5-hydroxymethylpyrimidine diphosphate + 4-Methyl-5-(2-phosphoethyl)-thiazole + H+ => Diphosphate + Thiamin monophosphate | cytosol | 2.5.1.3 | k141_5_72 or k141_67_25 | -
BTS2: Biotin synthase (ala-L producing) | L-Cysteine + Dethiobiotin <=> L-Alanine + Biotin + 2 H+ | cytosol | - | k141_17_15 | -
BTS3r: Biotin synthase | Dethiobiotin + 2 Sulfur <=> Biotin + Hydrogen sulfide | cytosol | 2.8.1.6 | k141_17_15 or k141_9_3 | -
GLUTRS: Glutamyl-tRNA synthetase | ATP + L-Glutamate + TRNA (Glu) => AMP + L-Glutamyl-tRNA(Glu) + Diphosphate | cytosol | 6.1.1.17, 6.1.1.24 | k141_105_23 or k141_112_171 | -
GLUTRR: Glutamyl-tRNA reductase | L-Glutamyl-tRNA(Glu) + H+ + Nicotinamide adenine dinucleotide phosphate - reduced => L-Glutamate 1-semialdehyde + Nicotinamide adenine dinucleotide phosphate + TRNA (Glu) | cytosol | 1.2.1.70 | k141_60_45 | -
G1SAT: Glutamate-1-semialdehyde aminotransferase | L-Glutamate 1-semialdehyde <=> 5-Amino-4-oxopentanoate | cytosol | 5.4.3.8 | k141_60_50 | -
PPBNGS: Porphobilinogen synthase | 2 5-Amino-4-oxopentanoate => 2 H2O + H+ + Porphobilinogen | cytosol | 4.2.1.24 | k141_60_49 | -
HMBS: Hydroxymethylbilane synthase | H2O + 4 Porphobilinogen => Hydroxymethylbilane + 4 Ammonium | cytosol | 2.5.1.61, 4.3.1.8 | k141_60_47 | -
UPP3S: Uroporphyrinogen-III synthase | Hydroxymethylbilane => H2O + Uroporphyrinogen III | cytosol | 4.2.1.75 | k141_60_48 | -
UPP3MT: Uroporphyrinogen methyltransferase | 2 S-Adenosyl-L-methionine + Uroporphyrinogen III => 2 S-Adenosyl-L-homocysteine + Dihydrosirohydrochlorin + H+ | cytosol | 2.1.1.107 | k141_60_48 | -
SHCHD2: Sirohydrochlorin dehydrogenase (NAD) | Dihydrosirohydrochlorin + Nicotinamide adenine dinucleotide => H+ + Nicotinamide adenine dinucleotide - reduced + Sirohydrochlorin | cytosol | 1.3.1.76 | k141_60_48 | -
SHCHF: Sirohydrochlorin ferrochelatase | Fe2+ + Sirohydrochlorin => 3 H+ + Siroheme | cytosol | 4.99.1.4 | k141_60_48 | -
UPPDC1: Uroporphyrinogen decarboxylase (uroporphyrinogen III) | 4 H+ + Uroporphyrinogen III => 4 CO2 + Coproporphyrinogen III | cytosol | 4.1.1.37 | - | -
CPPPGO: Coproporphyrinogen oxidase (O2 required) | Coproporphyrinogen III + 2 H+ + O2 => 2 CO2 + 2 H2O + Protoporphyrinogen IX | cytosol | 1.3.3.3 | k141_42_237 or k141_99_33 | -
PPPGO: Protoporphyrinogen oxidase (aerobic) | 1.5 O2 + Protoporphyrinogen IX => 3 H2O + Protoporphyrin | cytosol | 1.3.3.4 | k141_12_36 | -
FCLT: Ferrochelatase | Fe2+ + Protoporphyrin => 2 H+ + Protoheme | cytosol | 4.99.1.1 | - | -
CPPPGO2: Oxygen Independent coproporphyrinogen-III oxidase | 2 S-Adenosyl-L-methionine + Coproporphyrinogen III => 2 CO2 + 2 5'-Deoxyadenosine + 2 L-Methionine + Protoporphyrinogen IX | cytosol | 1.3.98.3, 1.3.99.22 | k141_42_237 or k141_99_33 | -
5DOAN: 5'-deoxyadenosine nuclosidase | 5'-Deoxyadenosine + H2O => 5'-deoxyribose + Adenine | cytosol | - | k141_96_204 | -
OHPBAT: O-Phospho-4-hydroxy-L-threonine:2-oxoglutarate aminotransferase | L-Glutamate + 2-Oxo-3-hydroxy-4-phosphobutanoate <=> 2-Oxoglutarate + O-Phospho-4-hydroxy-L-threonine | cytosol | 2.6.1.52 | k141_104_7 | -
4HTHRS: 4-Hydroxy-L-threonine synthase | H2O + O-Phospho-4-hydroxy-L-threonine => 4-Hydroxy-L-threonine + Phosphate | cytosol | 4.2.3.1 | k141_46_11 | -
PYDXS: Pyridoxal 5-phosphate synthase | Glyceraldehyde 3-phosphate + L-Glutamine + D-Ribulose 5-phosphate <=> L-Glutamate + 3 H2O + H+ + Phosphate + Pyridoxal 5'-phosphate | cytosol | 4.3.3.6 | k141_47_178 or (k141_47_177 and k141_47_178) | -
PYDXPP: Pyridoxal 5-phosphate phosphatase | H2O + Pyridoxal 5'-phosphate => Phosphate + Pyridoxal | cytosol | 3.1.3.74 | k141_46_57 or k141_67_11 or k141_68_192 or k141_96_15 | -
ADOCBIK: Adenosyl cobinamide kinase | Adenosyl cobinamide + ATP => Adenosyl cobinamide phosphate + ADP + H+ | cytosol | 2.7.1.156 | k141_42_120 or k141_42_122 | -
AMMQT8_2: S-adenosylmethione:2-demethylmenaquinone methyltransferase | 2-Demethylmenaquinone 8 + S-Adenosyl-L-methionine => S-Adenosyl-L-homocysteine + H+ + Menaquinone 8 | cytosol | - | k141_112_36 | -
ASPO4: L-aspartate oxidase | L-Aspartate + Menaquinone 8 => H+ + Iminoaspartate + Menaquinol 8 | cytosol | - | k141_112_62 | -
QULNS: Quinolinate synthase | Dihydroxyacetone phosphate + Iminoaspartate => 2 H2O + Phosphate + Quinolinate | cytosol | 2.5.1.72 | k141_112_61 | -
NNDPR: Nicotinate-nucleotide diphosphorylase (carboxylating) | 2 H+ + 5-Phospho-alpha-D-ribose 1-diphosphate + Quinolinate => CO2 + Nicotinate D-ribonucleotide + Diphosphate | cytosol | 2.4.2.19 | k141_112_63 | -
AMPMS2: 4-amino-2-methyl-5-phosphomethylpyrimidine synthetase | 5-amino-1-(5-phospho-D-ribosyl)imidazole + H2O + Nicotinamide adenine dinucleotide => 4-Amino-2-methyl-5-phosphomethylpyrimidine + 2 Formate + 3 H+ + Nicotinamide adenine dinucleotide - reduced | cytosol | - | k141_31_67 | -
PMPK: Phosphomethylpyrimidine kinase | 4-Amino-2-methyl-5-phosphomethylpyrimidine + ATP => 2-Methyl-4-amino-5-hydroxymethylpyrimidine diphosphate + ADP | cytosol | 2.7.4.7 | k141_42_70 or k141_5_72 | -
2MAHMP: 2-Methyl-4-amino-5-hydroxymethylpyrimidine diphosphatase | 2-Methyl-4-amino-5-hydroxymethylpyrimidine diphosphate + H2O => 4-Amino-2-methyl-5-phosphomethylpyrimidine + H+ + Phosphate | cytosol | - | k141_67_11 | -
ASP1DC: Aspartate 1-decarboxylase | L-Aspartate + H+ => Beta-Alanine + CO2 | cytosol | 4.1.1.11, 4.1.1.15 | k141_31_64 | -
PANTS: Pantothenate synthase | Beta-Alanine + ATP + (R)-Pantoate => AMP + H+ + (R)-Pantothenate + Diphosphate | cytosol | 6.3.2.1 | k141_31_65 | -
PNTK: Pantothenate kinase | ATP + (R)-Pantothenate => D-4'-Phosphopantothenate + ADP + H+ | cytosol | 2.7.1.33 | k141_42_99 | -
PPNCL2: Phosphopantothenate-cysteine ligase | D-4'-Phosphopantothenate + CTP + L-Cysteine => N-((R)-4-Phosphopantothenoyl)-L-cysteine + CMP + H+ + Diphosphate | cytosol | 6.3.2.5 | k141_42_101 | -
PPCDC: Phosphopantothenoylcysteine decarboxylase | N-((R)-4-Phosphopantothenoyl)-L-cysteine + H+ => CO2 + Pantetheine 4'-phosphate | cytosol | 4.1.1.36 | k141_42_101 | -
PTPATi: Pantetheine-phosphate adenylyltransferase | ATP + H+ + Pantetheine 4'-phosphate => Dephospho-CoA + Diphosphate | cytosol | 2.7.7.3 | k141_5_29 | -
DPCOAK: Dephospho-CoA kinase | ATP + Dephospho-CoA => ADP + Coenzyme A + H+ | cytosol | 2.7.1.24 | k141_106_38 | -
ASPO3: L-aspartate oxidase | L-Aspartate + Ubiquinone-8 => H+ + Iminoaspartate + Ubiquinol-8 | cytosol | - | k141_112_62 | -
ASPO5: L-aspartate oxidase | L-Aspartate + Fumarate => H+ + Iminoaspartate + Succinate | cytosol | 1.5.99 | k141_112_62 | -
ASPO6: L-aspartate oxidase | L-Aspartate + O2 => Hydrogen peroxide + H+ + Iminoaspartate | cytosol | 1.4.3.16 | k141_112_62 | -
BTS4: Biotin synthase | S-Adenosyl-L-methionine + Dethiobiotin + Sulfur => Biotin + 5'-Deoxyadenosine + H+ + L-Methionine | cytosol | 2.8.1.6 | k141_17_15 | -
DB4PS: 3,4-Dihydroxy-2-butanone-4-phosphate synthase | D-Ribulose 5-phosphate => 3,4-dihydroxy-2-butanone 4-phosphate + Formate | cytosol | 4.1.99.12 | k141_42_206 | -
RBFSa: Riboflavin synthase | 4-(1-D-Ribitylamino)-5-aminouracil + 3,4-dihydroxy-2-butanone 4-phosphate => 6,7-Dimethyl-8-(1-D-ribityl)lumazine + 2 H2O + Phosphate | cytosol | 2.5.1.78, 2.5.1.9 | k141_42_205 or k141_42_207 or (k141_42_205 and k141_42_207) | -
RBFSb: Riboflavin synthase | 2 6,7-Dimethyl-8-(1-D-ribityl)lumazine => 4-(1-D-Ribitylamino)-5-aminouracil + Riboflavin C17H20N4O6 | cytosol | 2.5.1.9 | k141_42_205 or k141_42_207 or (k141_42_205 and k141_42_207) | -
RBFK: Riboflavin kinase | ATP + Riboflavin C17H20N4O6 => ADP + FMN C17H19N4O9P + H+ | cytosol | 2.7.1.26 | k141_112_118 | -
FMNAT: FMN adenylyltransferase | ATP + FMN C17H19N4O9P + H+ => Flavin adenine dinucleotide oxidized + Diphosphate | cytosol | 2.7.7.2 | k141_112_118 | -
FMNRx: FMN reductase | FMN C17H19N4O9P + H+ + Nicotinamide adenine dinucleotide - reduced => Reduced FMN + Nicotinamide adenine dinucleotide | cytosol | 1.5.1.-, 1.5.1.36, 1.5.1.39, 1.5.1.41, 1.5.1.42 | k141_68_170 | -
FMNRx2: FMN reductase | FMN C17H19N4O9P + H+ + Nicotinamide adenine dinucleotide phosphate - reduced => Reduced FMN + Nicotinamide adenine dinucleotide phosphate | cytosol | 1.5.1.-, 1.5.1.38, 1.5.1.39 | k141_105_104 | -
DTBTST | 2 S-Adenosyl-L-methionine + Dethiobiotin + Sulfur => Biotin + 2 5'-Deoxyadenosine + 2 L-Methionine | cytosol | - | k141_17_15 | -
DXYLK: 1-Deoxy-D-xylulose kinase | ATP + 1-deoxy-D-xylulose => ADP + 1-deoxy-D-xylulose 5-phosphate + H+ | cytosol | 2.7.1 | k141_99_9 | -
E4PD: Erythrose 4-phosphate dehydrogenase | D-Erythrose 4-phosphate + H2O + Nicotinamide adenine dinucleotide <=> 4-Phospho-D-erythronate + 2 H+ + Nicotinamide adenine dinucleotide - reduced | cytosol | 1.2.1.72 | k141_68_144 | -
PERD: Erythronate 4-phosphate (4per) dehydrogenase | 4-Phospho-D-erythronate + Nicotinamide adenine dinucleotide <=> H+ + Nicotinamide adenine dinucleotide - reduced + 2-Oxo-3-hydroxy-4-phosphobutanoate | cytosol | 1.1.1.290 | k141_104_8 | -
FPRA: R01195 | Reduced ferredoxin + H+ + Nicotinamide adenine dinucleotide phosphate => Oxidized ferredoxin + Nicotinamide adenine dinucleotide phosphate - reduced | cytosol | - | k141_112_74 | -
GDPDPK: GDP diphosphokinase | ATP + GDP => AMP + H+ + Guanosine 3',5'-bis(diphosphate) | cytosol | 2.7.6.5 | k141_42_239 or k141_5_33 | -
PPGPPDP: Guanosine-3',5'-bis(diphosphate) 3'-diphosphatase | H2O + Guanosine 3',5'-bis(diphosphate) => GDP + Diphosphate | cytosol | 3.1.7.2 | k141_42_239 or k141_5_33 or k141_96_139 | -
GTHRDHpp: Glutathione hydralase (periplasmic) | Reduced glutathione + H2O => Cys Gly + L-Glutamate | periplasm | 3.4.19.13 | - | -
GTPCI: GTP cyclohydrolase I | GTP + H2O => 2-Amino-4-hydroxy-6-(erythro-1,2,3-trihydroxypropyl)dihydropteridine triphosphate + Formate + H+ | cytosol | 3.5.4.16 | k141_5_55 | -
DNTPPA: Dihydroneopterin triphosphate pyrophosphatase | 2-Amino-4-hydroxy-6-(erythro-1,2,3-trihydroxypropyl)dihydropteridine triphosphate + H2O => Dihydroneopterin monophosphate + H+ + Diphosphate | cytosol | 3.6.1.67 | k141_113_35 or k141_18_89 or k141_5_69 or k141_96_88 | -
DNMPPA: Dihydroneopterin monophosphate dephosphorylase | Dihydroneopterin monophosphate + H2O => Dihydroneopterin + Phosphate | cytosol | 3.6.1.- | k141_18_89 or k141_5_69 or k141_96_88 | -
DHNPA2r: Dihydroneopterin aldolase reversible | Dihydroneopterin <=> 6-hydroxymethyl dihydropterin + Glycolaldehyde | cytosol | 4.1.2.25 | k141_96_237 | -
HPPK2: 6-hydroxymethyl-dihydropterin pyrophosphokinase | 6-hydroxymethyl dihydropterin + ATP => 6-hydroxymethyl-dihydropterin pyrophosphate + AMP + H+ | cytosol | 2.7.6.3 | k141_5_52 or k141_5_53 | -
GTPCII2: GTP cyclohydrolase II (25drapp) | GTP + 3 H2O => 2,5-Diamino-6-(ribosylamino)-4-(3H)-pyrimidinone 5'-phosphate + Formate + 2 H+ + Diphosphate | cytosol | 3.5.4.25 | k141_42_206 | -
DHPPDA2: Diaminohydroxyphosphoribosylaminopryrimidine deaminase (25drapp) | 2,5-Diamino-6-(ribosylamino)-4-(3H)-pyrimidinone 5'-phosphate + H2O + H+ => 5-Amino-6-(5'-phosphoribosylamino)uracil + Ammonium | cytosol | 3.5.4.26 | k141_42_208 | -
APRAUR: 5-amino-6-(5-phosphoribosylamino)uracil reductase | 5-Amino-6-(5'-phosphoribosylamino)uracil + H+ + Nicotinamide adenine dinucleotide phosphate - reduced => 5-Amino-6-(5'-phosphoribitylamino)uracil + Nicotinamide adenine dinucleotide phosphate | cytosol | 1.1.1.193 | k141_42_208 | -
PMDPHT: Pyrimidine phosphatase | 5-Amino-6-(5'-phosphoribitylamino)uracil + H2O => 4-(1-D-Ribitylamino)-5-aminouracil + Phosphate | cytosol | 3.1.3.-, 3.1.3.104 | k141_42_205 and k141_42_207 | -
GTPDPK: GTP diphosphokinase | ATP + GTP => AMP + Guanosine 3'-diphosphate 5'-triphosphate + H+ | cytosol | 2.7.6.5 | k141_23_96 or k141_42_239 or k141_5_33 | -
GDPTPDP: Guanosine 3'-diphosphate 5'-triphosphate 3'-diphosphatase | Guanosine 3'-diphosphate 5'-triphosphate + H2O => GTP + Diphosphate | cytosol | 3.1.7.2 | k141_42_239 | -
HETZK: Hydroxyethylthiazole kinase | 4-Methyl-5-(2-hydroxyethyl)-thiazole + ATP => 4-Methyl-5-(2-phosphoethyl)-thiazole + ADP + H+ | cytosol | 2.7.1.50 | k141_47_5 or k141_67_25 or k141_67_26 or k141_9_3 | -
HMPK1: Hydroxymethylpyrimidine kinase (ATP) | 4-Amino-5-hydroxymethyl-2-methylpyrimidine + ATP => 4-Amino-2-methyl-5-phosphomethylpyrimidine + ADP + H+ | cytosol | 2.7.1.49 | k141_5_72 | -
ICHORS: Isochorismate synthase | Chorismate <=> Isochorismate | cytosol | 5.4.4.2 | - | -
ICHORT: Isochorismatase | H2O + Isochorismate => 2,3-Dihydro-2,3-dihydroxybenzoate + Pyruvate | cytosol | 3.3.2.1 | - | -
DHBD: 2,3-dihydro-2,3-dihydroxybenzoate dehydrogenase | 2,3-Dihydro-2,3-dihydroxybenzoate + Nicotinamide adenine dinucleotide <=> 2,3-Dihydroxybenzoate + H+ + Nicotinamide adenine dinucleotide - reduced | cytosol | 1.3.1.28 | k141_96_131 | -
LTHRK: L threonine kinase | ATP + L-Threonine => ADP + H+ + L-Threonine O-3-phosphate | cytosol | 2.7.1.177 | k141_12_65 | -
THRPDC: L threonine phosphate decarboxylase | H+ + L-Threonine O-3-phosphate => D-1-Aminopropan-2-ol O-phosphate + CO2 | cytosol | 4.1.1.81 | k141_34_35 or k141_42_74 | -
NADDP: NAD diphosphatase | H2O + Nicotinamide adenine dinucleotide => AMP + 2 H+ + NMN | cytosol | 3.6.1.22, 3.6.1.9 | k141_42_155 or k141_47_166 or k141_88_25 | -
NMNAT: Nicotinamide-nucleotide adenylyltransferase | ATP + H+ + NMN => Nicotinamide adenine dinucleotide + Diphosphate | cytosol | 2.7.7.1, 2.7.7.18 | k141_113_45 | -
NMNDA: Nicotinamide-nucleotide amidase | H2O + NMN => Ammonium + Nicotinate D-ribonucleotide | cytosol | 3.5.1.42 | k141_113_27 | -
NMNN: NMN nucleosidase | H2O + NMN => H+ + Nicotinamide + Alpha-D-Ribose 5-phosphate | cytosol | 3.2.2.14 | k141_75_8 | -
NNAM: Nicotinamidase | H2O + Nicotinamide => Nicotinate + Ammonium | cytosol | 3.5.1.19 | k141_75_24 | -
NAMNPP: Nicotinic acid mononucleotide pyrophosphorylase | ATP + H2O + Nicotinate + 5-Phospho-alpha-D-ribose 1-diphosphate => ADP + Nicotinate D-ribonucleotide + Phosphate + Diphosphate | cytosol | 6.3.4.21 | k141_93_4 | -
PDBL_4 | Dihydroxyacetone phosphate + L-Glutamine + Alpha-D-Ribose 5-phosphate => L-Glutamate + 3 H2O + H+ + Phosphate + Pyridoxal 5'-phosphate | cytosol | - | k141_47_177 and k141_47_178 | -
NADK: NAD kinase | ATP + Nicotinamide adenine dinucleotide => ADP + H+ + Nicotinamide adenine dinucleotide phosphate | cytosol | 2.7.1.23 | k141_105_43 | -
NADS1: NAD synthase (nh3) | ATP + Deamino-NAD+ + Ammonium => AMP + H+ + Nicotinamide adenine dinucleotide + Diphosphate | cytosol | 6.3.1.5, 6.3.5.1 | k141_17_46 | -
NPHS: Naphthoate synthase | O-Succinylbenzoyl-CoA => Coenzyme A + 1,4-Dihydroxy-2-naphthoate | cytosol | 4.1.3.36 | - | -
PDBL_3 | Dihydroxyacetone phosphate + L-Glutamine + D-Ribulose 5-phosphate => L-Glutamate + 3 H2O + H+ + Phosphate + Pyridoxal 5'-phosphate | cytosol | - | k141_47_177 and k141_47_178 | -
TDP: Thiamin pyrophosphatase | H2O + Thiamine diphosphate => H+ + Phosphate + Thiamin monophosphate | cytosol | 3.6.1.-, 3.6.1.15 | k141_18_16 or k141_68_192 | -
TYRL: Tyrosine lyase | S-Adenosyl-L-methionine + Nicotinamide adenine dinucleotide phosphate - reduced + L-Tyrosine => P-Cresol + 5'-Deoxyadenosine + Dehydroglycine + H+ + L-Methionine + Nicotinamide adenine dinucleotide phosphate | cytosol | 4.1.99.19 | k141_16_3 | -
MOHMT: 3-methyl-2-oxobutanoate hydroxymethyltransferase | 3-Methyl-2-oxobutanoate + H2O + 5,10-Methylenetetrahydrofolate => 2-Dehydropantoate + 5,6,7,8-Tetrahydrofolate | cytosol | 2.1.2.11 | - | -
DPR: 2-dehydropantoate 2-reductase | 2-Dehydropantoate + H+ + Nicotinamide adenine dinucleotide phosphate - reduced => Nicotinamide adenine dinucleotide phosphate + (R)-Pantoate | cytosol | 1.1.1.169 | k141_46_20 | -
HYPOE: Hypothetical enyme | H2O + Pyridoxamine 5'-phosphate => Phosphate + Pyridoxamine | cytosol | 3.1.3.74 | k141_68_192 | -
PYDAMK: Pyridoxamine kinase | ATP + Pyridoxamine => ADP + H+ + Pyridoxamine 5'-phosphate | cytosol | 2.7.1.35 | k141_42_70 | -
PYAM5PO: Pyridoxamine 5'-phosphate oxidase | H2O + O2 + Pyridoxamine 5'-phosphate => Hydrogen peroxide + Ammonium + Pyridoxal 5'-phosphate | cytosol | 1.4.3.5 | k141_42_67 | -
PDX5POi: Pyridoxine 5'-phosphate oxidase | O2 + Pyridoxine 5'-phosphate => Hydrogen peroxide + Pyridoxal 5'-phosphate | cytosol | 1.4.3.5 | k141_42_67 | -
PDXPP: Pyridoxine 5-phosphate phosphatase | H2O + Pyridoxine 5'-phosphate => Phosphate + Pyridoxine | cytosol | 3.1.3.74 | k141_68_192 or k141_96_15 | -
PYDXNK: Pyridoxine kinase | ATP + Pyridoxine => ADP + H+ + Pyridoxine 5'-phosphate | cytosol | 2.7.1.35 | k141_42_70 | -